One subsystem of 198214.7 (emmamglass/ProbioticsAndWomensHealth), a genome-scale metabolic model of Shigella flexneri 2a str. 301: 7 reactions and 18 genes.
The model file names no subsystems; reactions are grouped by the subsystem or pathway that their identifiers have in BiGG, VMH, KEGG or MetaCyc, so a group may be only a fragment of its pathway.
Identifiers like hhl:Halha_2127 are KEGG genes, often of other species, which seem to stand in for this genome's matching genes.

reaction | equation | compartment | EC | gene rule | PMID
Hexokinase | D-Glucose + ATP <=> D-glucose-6-phosphate + ADP + H+ | cytosol | 2.7.1.1, 2.7.1.2 | hhl:Halha_2127 or ptx:ABW99_20025 or gym:GYMC10_4090 or hals:D7D81_05640 or myl:C3E77_01360 or miu:ABE85_02535 or sfl:SF2454 or aon:DEH84_11885 | -
Dttp:Alpha-D-Glucose-1-Phosphate Thymidylyltransferase | TTP + Glucose-1-phosphate <=> PPi + dTDPglucose | cytosol | 2.7.7.24 | eco:b3789 or sfl:SF2102 | -
Dtdp-Glucose 4,6-Dehydratase | dTDPglucose => dTDP-4-oxo-6-deoxy-D-glucose + H2O | cytosol | 4.2.1.46 | sfl:SF2104 or sfl:SF3862 or hma:rrnAC2178 | -
dTDP-4-dehydro-6-deoxy-D-glucose 3,5-epimerase | dTDP-4-oxo-6-deoxy-D-glucose <=> dTDP-4-oxo-L-rhamnose | cytosol | 5.1.3.13 | sfl:SF2101 | -
Dtdp-4-Dehydrorhamnose Reductase | dTDP-4-oxo-L-rhamnose + NADPH + H+ <=> dTDP-rhamnose + NADP | cytosol | 1.1.1.133 | sfl:SF2103 | -
Myo-Inositol-1(Or 4)-Monophosphatase | Inositol 3-phosphate + H2O => Phosphate + L-Inositol | cytosol | 3.1.3.25 | sfl:SF2580 | -
myo-Inositol:NAD+ 2-oxidoreductase | L-Inositol + NAD <=> 2-Inosose + NADH + H+ | cytosol | 1.1.1.18 | phy:AJ81_08215 or agv:OJF2_43990 | -

Subsystem: Streptomycin biosynthesis